Model Exported from COBRA Toolbox (emilpaulitz/PCM): MetaCyc:uracil degradation I (reductive)
Organism: an organism or community that the file does not name
5 reactions and 1 gene.

- H2O, water + H+, proton + 3-Ureidopropionate + 0.447505 prot_standard -> beta-Alanine + CO2, carbon dioxide + Ammonia in the chloroplast. 3-ureidopropanoate amidohydrolase (EC 3.5.1.6), no gene assigned. Evidence and GPR from Uniprot or BRENDA
- NADP+ + 5,6-Dihydrouracil + 32.5326 prot_Q9LVI9 -> NADPH + H+, proton + Uracil in the chloroplast. 5,6-Dihydrouracil:NADP+ oxidoreductase (EC 1.3.1.2), encoded by At3g17810.
- NADPH + H+, proton + Uracil + 8.13316 prot_Q9LVI9 -> NADP+ + 5,6-Dihydrouracil in the chloroplast. 5,6-Dihydrouracil:NADP+ oxidoreductase (reversible) (EC 1.3.1.2), encoded by At3g17810.
- H2O, water + 5,6-Dihydrouracil + 0.447505 prot_standard -> 3-Ureidopropionate in the chloroplast. 5,6-dihydrouracil amidohydrolase (EC 3.5.2.2), no gene assigned. Evidence and GPR from Uniprot or BRENDA
- 3-Ureidopropionate + 0.447505 prot_standard -> H2O, water + 5,6-Dihydrouracil in the chloroplast. 5,6-dihydrouracil amidohydrolase (reversible) (EC 3.5.2.2), no gene assigned. Evidence and GPR from Uniprot or BRENDA